One subsystem of GeneralModel (HelikarLab/COMO), a genome-scale metabolic model of Homo sapiens: 3 reactions and 3 genes.

1. D-Alanine transport to perixosome
   D-Alanine [cytoplasm] => D-Alanine [peroxisome]

2. D-Alanine Oxidase (x), EC 1.4.3.3
   D-Alanine + H2O + Oxygen => Hydrogen Peroxide + Ammonium + Pyruvate  (peroxisome)
   Genes: DAO

3. Pyruvate peroxisomal transport via proton symport
   H+ [cytoplasm] + Pyruvate [cytoplasm] <=> H+ [peroxisome] + Pyruvate [peroxisome]
   Genes: SLC16A1 or SLC16A7

Genes: DAO, SLC16A1, SLC16A7

Subsystem: D-alanine metabolism